# Cardiolipin Biosynthesis CL(i-13:0/i-21:0/i-13:0/i-17:0) (SMP0059978, PW060924)

Organism: Homo sapiens
Category: Disease

## Description
Cardiolipin (CL) is an important component of the inner mitochondrial membrane where it constitutes about 20% of the total lipid composition. It is essential for the optimal function of numerous enzymes that are involved in mitochondrial energy metabolism. (Wikipedia) Cardiolipin biosynthesis occurs mainly in the mitochondria, but there also exists an alternative synthesis route for CDP-diacylglycerol that takes place in the endoplasmic reticulum. This second route may supplement this pathway. All membrane-localized enzymes are coloured dark green in the image. First, dihydroxyacetone phosphate (or glycerone phosphate) from glycolysis is used by the cytosolic enzyme glycerol-3-phosphate dehydrogenase [NAD(+)] to synthesize sn-glycerol 3-phosphate. Second, the mitochondrial outer membrane enzyme glycerol-3-phosphate acyltransferase esterifies an acyl-group to the sn-1 position of sn-glycerol 3-phosphate to form 1-acyl-sn-glycerol 3-phosphate (lysophosphatidic acid or LPA). Third, the enzyme 1-acyl-sn-glycerol-3-phosphate acyltransferase converts LPA into phosphatidic acid (PA or 1,2-diacyl-sn-glycerol 3-phosphate) by esterifying an acyl-group to the sn-2 position of the glycerol backbone. PA is then transferred to the inner mitochondrial membrane to continue cardiolipin synthesis. Fourth, magnesium-dependent phosphatidate cytidylyltransferase catalyzes the conversion of PA into CDP-diacylglycerol. Fifth, CDP-diacylglycerol--glycerol-3-phosphate 3-phosphatidyltransferase synthesizes phosphatidylglycerophosphate (PGP). Sixth, phosphatidylglycerophosphatase and protein-tyrosine phosphatase dephosphorylates PGP to form phosphatidylglycerol (PG). Last, cardiolipin synthase catalyzes the synthesis of cardiolipin by transferring a phosphatidyl group from a second CDP-diacylglycerol to PG. It requires a divalent metal cation cofactor. Newly synthesized cardiolipins undergo remodeling, a process carried out by the enzyme tafazzin. A mutated tafazzin gene disrupts this post-synthetic remodeling and causes Barth syndrome (BTHS), an X-linked human disease (PMID: 16973164). BTHS patients seem to lack acyl specificity and consequently, many potential cardiolipin species can exist (PMID: 16226238).

## Steps
1. NADH + Dihydroxyacetone phosphate + Hydrogen Ion => NAD + Glycerol 3-phosphate; catalysed by Glycerol-3-phosphate dehydrogenase [NAD(+)], cytoplasmic (GPD1)
2. Isotridecanoyl-CoA + Glycerol 3-phosphate => Coenzyme A + LPA(i-13:0/0:0); catalysed by Glycerol-3-phosphate acyltransferase 1, mitochondrial (GPAM)
3. LPA(i-13:0/0:0) + Isoheneicosanoyl-CoA => Coenzyme A + PA(i-13:0/i-21:0); catalysed by 1-acyl-sn-glycerol-3-phosphate acyltransferase epsilon (AGPAT5)
4. Cytidine triphosphate + PA(i-13:0/i-21:0) => CDP-DG(i-13:0/i-21:0) + Pyrophosphate; catalysed by Phosphatidate cytidylyltransferase 2 (CDS2); EC 2.7.7.41
5. CDP-DG(i-13:0/i-21:0) + Glycerol 3-phosphate => Cytidine monophosphate + PGP(i-13:0/i-21:0); catalysed by CDP-diacylglycerol--glycerol-3-phosphate 3-phosphatidyltransferase, mitochondrial (PGS1); EC 2.7.8.5
6. PGP(i-13:0/i-21:0) + Water => PG(i-13:0/i-21:0) + Phosphate; catalysed by Phosphatidylglycerophosphatase and protein-tyrosine phosphatase 1 (PTPMT1)
7. PG(i-13:0/i-21:0) + CDP-DG(i-13:0/i-17:0) => Cytidine monophosphate + CL(i-13:0/i-21:0/i-13:0/i-17:0); catalysed by Cardiolipin synthase (CRLS1)

## Linked pathways
Glycolysis via Dihydroxyacetone phosphate

## Proteins
Phosphatidate cytidylyltransferase 2 (CDS2, O95674); Cardiolipin synthase (CRLS1, Q9UJA2); CDP-diacylglycerol--glycerol-3-phosphate 3-phosphatidyltransferase, mitochondrial (PGS1, Q32NB8); Glycerol-3-phosphate acyltransferase 1, mitochondrial (GPAM, Q9HCL2); Glycerol-3-phosphate dehydrogenase [NAD(+)], cytoplasmic (GPD1, P21695); Phosphatidylglycerophosphatase and protein-tyrosine phosphatase 1 (PTPMT1, Q8WUK0); 1-acyl-sn-glycerol-3-phosphate acyltransferase epsilon (AGPAT5, Q9NUQ2)

## Metabolites
CDP-DG(i-13:0/i-17:0); CDP-DG(i-13:0/i-21:0); CL(i-13:0/i-21:0/i-13:0/i-17:0); Coenzyme A; Cytidine monophosphate; Cytidine triphosphate; Dihydroxyacetone phosphate; Glycerol 3-phosphate; Hydrogen Ion; Isoheneicosanoyl-CoA; Isotridecanoyl-CoA; LPA(i-13:0/0:0); NAD; NADH; PA(i-13:0/i-21:0); PG(i-13:0/i-21:0); PGP(i-13:0/i-21:0); Phosphate; Pyrophosphate; Water

## References
PMID 16678169, PMID 21173190, PMID 22409430, PMID 18238778, PMID 16460752, PMID 24549054, PMID 7772607, PMID 14702039, PMID 17974005